Cardiolipin Biosynthesis CL(i-12:0/a-13:0/a-13:0/20:0) (SMP0350632)

Organism: Homo sapiens
Category: Metabolite Pathway / Metabolic

Summary:
Cardiolipin (CL) is an important component of the inner mitochondrial membrane where it constitutes about 20% of the total lipid composition. It is essential for the optimal function of numerous enzymes that are involved in mitochondrial energy metabolism (Wikipedia). Cardiolipin biosynthesis occurs mainly in the mitochondria, but there also exists an alternative synthesis route for CDP-diacylglycerol that takes place in the endoplasmic reticulum. This second route may supplement this pathway. All membrane-localized enzymes are coloured dark green in the image. First, dihydroxyacetone phosphate (or glycerone phosphate) from glycolysis is used by the cytosolic enzyme glycerol-3-phosphate dehydrogenase [NAD(+)] to synthesize sn-glycerol 3-phosphate. Second, the mitochondrial outer membrane enzyme glycerol-3-phosphate acyltransferase esterifies an acyl-group to the sn-1 position of sn-glycerol 3-phosphate to form 1-acyl-sn-glycerol 3-phosphate (lysophosphatidic acid or LPA). Third, the enzyme 1-acyl-sn-glycerol-3-phosphate acyltransferase converts LPA into phosphatidic acid (PA or 1,2-diacyl-sn-glycerol 3-phosphate) by esterifying an acyl-group to the sn-2 position of the glycerol backbone. PA is then transferred to the inner mitochondrial membrane to continue cardiolipin synthesis. Fourth, magnesium-dependent phosphatidate cytidylyltransferase catalyzes the conversion of PA into CDP-diacylglycerol. Fifth, CDP-diacylglycerol--glycerol-3-phosphate 3-phosphatidyltransferase synthesizes phosphatidylglycerophosphate (PGP). Sixth, phosphatidylglycerophosphatase and protein-tyrosine phosphatase dephosphorylates PGP to form phosphatidylglycerol (PG). Last, cardiolipin synthase catalyzes the synthesis of cardiolipin by transferring a phosphatidyl group from a second CDP-diacylglycerol to PG. It requires a divalent metal cation cofactor.

Reactions among these elements:
1. Dihydroxyacetone phosphate + NADH => Glycerol 3-phosphate + NAD; catalysed by Glycerol-3-phosphate dehydrogenase [NAD(+)], cytoplasmic (GPD1)
2. Isododecanoyl-CoA + Glycerol 3-phosphate => Coenzyme A + LysoPA(i-12:0/0:0); catalysed by Glycerol-3-phosphate acyltransferase (GPAM)
3. LysoPA(i-12:0/0:0) + Anteisotridecanoyl-CoA => PA(i-12:0/a-13:0) + Coenzyme A; catalysed by 1-Acyl-sn-glycerol-3-phosphate acyltransferase epsilon (AGPAT5)
4. Cytidine triphosphate + PA(i-12:0/a-13:0) => Pyrophosphate + CDP-DG(i-12:0/a-13:0); catalysed by Phosphatidate cytidylyltransferase 2 (CDS2)
5. CDP-DG(i-12:0/a-13:0) + Glycerol 3-phosphate => PGP(i-12:0/a-13:0) + Cytidine monophosphate; catalysed by CDP-diacylglycerol--glycerol-3-phosphate 3-phosphatidyltransferase, mitochondrial (PGS1)

Proteins:
Glycerol-3-phosphate dehydrogenase [NAD(+)], cytoplasmic (GPD1, P21695); 1-Acyl-sn-glycerol-3-phosphate acyltransferase epsilon (AGPAT5, Q9NUQ2); Phosphatidate cytidylyltransferase 2 (CDS2, O95674); CDP-diacylglycerol--glycerol-3-phosphate 3-phosphatidyltransferase, mitochondrial (PGS1, Q32NB8); Phosphatidylglycerophosphatase and protein-tyrosine phosphatase 1 (PTPMT1, Q8WUK0); Cardiolipin synthase (CRLS1, Q9UJA2); Glycerol-3-phosphate acyltransferase

Genes in the diagram:
GPAM

Metabolites:
Anteisotridecanoyl-CoA; CDP-DG(i-12:0/a-13:0); Coenzyme A; Cytidine monophosphate; Cytidine triphosphate; Dihydroxyacetone phosphate; Glycerol 3-phosphate; Hydrogen Ion; Isododecanoyl-CoA; LysoPA(i-12:0/0:0); NAD; NADH; PA(i-12:0/a-13:0); PG(16:0/16:0); PGP(i-12:0/a-13:0); Phosphate; Pyrophosphate; Water

References:
PMID 16678169, PMID 21173190, PMID 22409430, PMID 18238778, PMID 16460752, PMID 24549054, PMID 7772607, PMID 14702039, PMID 17974005